Cardiolipin Biosynthesis CL(14:1(11Z)/14:1(11Z)/15:1(11Z)/23:1(9Z)) (PW009371)

Organism: Saccharomyces cerevisiae S288C
Source: YMDB

Proteins
Probable 1-acyl-sn-glycerol-3-phosphate acyltransferase (SLC1, YDL052C, P33333); Glycerol-3-phosphate O-acyltransferase 1 (GPT1, YBL011W, P32784); Glycerol-3-phosphate O-acyltransferase 2 (GPT2, YKR067W, P36148); Lysophospholipid acyltransferase (ALE1, YOR175C, Q08548); CDP-diacylglycerol--glycerol-3-phosphate 3-phosphatidyltransferase (PGS1, YCL004W, P25578); Phosphatidate cytidylyltransferase (CDS1, YBR029C, P38221); Cardiolipin synthase (CRD1, YDL142C, Q07560); Lipase 5 (TGL5, YOR081C, Q12043); Lipase 4 (TGL4, YKR089C, P36165); Phosphatidylglycerophosphatase GEP4, mitochondrial (GEP4, YHR100C, P38812); Taz1p (N1NWI7); Cld1p (N1P9W4); Mitochondrial distribution and morphology protein 35 (MDM35, YKL053C-A, O60200); Mitochondrial distribution and morphology protein 10 (MDM10, YAL010C, P18409); Maintenance of mitochondrial morphology protein 1 (MMM1, YLL006W, P41800); Mitochondrial distribution and morphology protein 34 (MDM34, YGL219C, P53083); Phosphatidate cytidylyltransferase, mitochondrial (TAM41, YGR046W, P53230); Protein UPS1, mitochondrial (UPS1, YLR193C, Q05776); Lysophosphatidic acid:oleoyl-CoA acyltransferase 1 (LOA1, YPR139C, Q06508); Mitochondrial distribution and morphology protein 12 (MDM12, YOL009C, Q92328)

Metabolites
Coenzyme A; Glycerol 3-phosphate; Pyrophosphate; LPA(16:0/0:0); Cytidine triphosphate; Palmityl-CoA; Dihydroxyacetone phosphate; Cytidine monophosphate; NADPH; NADP; hexadec-2-enoyl-CoA; palmitoyl-CoA; hydron; water; phosphate; PA(16:0/16:1(9Z)); CL(14:1(11Z)/14:1(11Z)/15:1(11Z)/23:1(9Z)); 1-MLCL(0:0/16:0/16:0/16:0); 2-MLCL(16:0/16:0/16:0/0:0); CDP-DG(14:1(11Z)/14:1(11Z)); CDP-DG(15:1(11Z)/23:1(9Z)); PA(14:1(11Z)/14:1(11Z)); PGP(16:0/16:0); PG(16:0/16:0); Glycerone phosphate

Reactions of these enzymes among the pathway's metabolites
1. PA(14:1(11Z)/14:1(11Z)) + Hydrogen Ion + Cytidine triphosphate => Pyrophosphate + CDP-DG(14:1(11Z)/14:1(11Z)); enzyme: Phosphatidate cytidylyltransferase (CDS1), Phosphatidate cytidylyltransferase, mitochondrial (TAM41)
2. CDP-DG(14:1(11Z)/14:1(11Z)) + Glycerol 3-phosphate => PGP(16:0/16:0) + Hydrogen Ion + Cytidine monophosphate; enzyme: CDP-diacylglycerol--glycerol-3-phosphate 3-phosphatidyltransferase (PGS1)
3. PGP(16:0/16:0) + water => phosphate + PG(16:0/16:0); enzyme: Phosphatidylglycerophosphatase GEP4, mitochondrial (GEP4)
4. PG(16:0/16:0) + CDP-DG(15:1(11Z)/23:1(9Z)) => Cytidine monophosphate + Hydrogen Ion + CL(14:1(11Z)/14:1(11Z)/15:1(11Z)/23:1(9Z)); enzyme: Cardiolipin synthase (CRD1)
5. CL(14:1(11Z)/14:1(11Z)/15:1(11Z)/23:1(9Z)) => 1-MLCL(0:0/16:0/16:0/16:0); enzyme: Cld1p (N1P9W4)
6. 2-MLCL(16:0/16:0/16:0/0:0) => CL(14:1(11Z)/14:1(11Z)/15:1(11Z)/23:1(9Z)); enzyme: Taz1p (N1NWI7)